One subsystem of Path2Models BMID000000140277, a genome-scale metabolic model of Streptomyces violaceusniger Tu 4113: 2 reactions and 2 genes.
The model assigns no subsystems; reactions are grouped by the KEGG pathway of their KEGG reaction, so a group may be only a fragment of its pathway. Arrows are two-way because the pipeline did not curate directions.

reaction | equation | compartment | EC | gene rule | PMID
CTP:3-deoxy-D-manno-octulosonate cytidylyltransferase | H(+) + diphosphate(3-) + CMP-3-deoxy-D-manno-octulosonate <-> CTP(3-) + 3-deoxy-D-manno-octulosonate | intracellular | 2.7.7.38 | Strvi_2697 | -
R05146 | (KDO)2-(lauroyl)-lipid IVA + holo-[acyl-carrier protein] <-> a dodecanoyl-[acp] + (KDO)2-lipid IVA | intracellular | 2.3.1.- | Strvi_3022 | -

Genes: Strvi_2697, Strvi_3022

Subsystem: Lipopolysaccharide biosynthesis